One subsystem of AGORA 1.03 Enterococcus faecalis TX2134, a genome-scale metabolic model of Enterococcus faecalis TX2134: 25 reactions and 21 genes.

reaction | equation | compartment | EC | gene rule | PMID
Deoxyribokinase | ATP + 2-deoxy-D-ribose → 2-deoxy-D-ribose 5-phosphate(2-) + ADP + proton | cytosol | 2.7.1.15 | 749518.3.peg.626 | -
2-Deoxy-D-ribose-5-phosphate acetaldehyde-lyase | 2-deoxy-D-ribose 5-phosphate(2-) ⇌ acetaldehyde + Glyceraldehyde 3-phosphate | cytosol | - | 749518.3.peg.1842 | -
Transaldolase | Glyceraldehyde 3-phosphate + Sedoheptulose 7-phosphate ⇌ D-Erythrose 4-phosphate + D-Fructose 6-phosphate | cytosol | 2.2.1.2 | 749518.3.peg.2760 | -
Sedoheptulose 1,7-bisphosphate D-glyceraldehyde-3-phosphate-lyase | Sedoheptulose 1,7-bisphosphate ⇌ Dihydroxyacetone phosphate + D-Erythrose 4-phosphate | cytosol | 4.1.2, 4.1.2.13 | 749518.3.peg.711 | -
Transketolase | D-Erythrose 4-phosphate + D-xylulose 5-phosphate(2-) ⇌ D-Fructose 6-phosphate + Glyceraldehyde 3-phosphate | cytosol | 2.2.1.1 | 749518.3.peg.511 | -
Transketolase | alpha-D-Ribose 5-phosphate + D-xylulose 5-phosphate(2-) ⇌ Glyceraldehyde 3-phosphate + Sedoheptulose 7-phosphate | cytosol | 2.2.1.1 | 749518.3.peg.511 | -
ATPSedoheptulose 7-phosphate 1-phosphotransferase | ATP + Sedoheptulose 7-phosphate → ADP + proton + Sedoheptulose 1,7-bisphosphate | cytosol | 2.7.1, 2.7.1.11 | 749518.3.peg.1053 | -
2-Deoxy-D-Ribose 1-Phosphate 1, 5-Phosphomutase Ec:5.4.2.7 | 2-Deoxy-D-ribose 1-phosphate ⇌ 2-deoxy-D-ribose 5-phosphate(2-) | cytosol | - | 749518.3.peg.1850 | -
beta-D-Glucose-6-phosphateNADP+ 1-oxoreductase | beta-D-glucose 6-phosphate + Nicotinamide adenine dinucleotide phosphate ⇌ 6-phospho-D-glucono-1,5-lactone + proton + Nicotinamide adenine dinucleotide phosphate - reduced | cytosol | 1.1.1.363, 1.1.1.49 | 749518.3.peg.1012 | -
Glucose 6-Phosphate Dehydrogenase | D-Glucose 6-phosphate + Nicotinamide adenine dinucleotide phosphate ⇌ 6-phospho-D-glucono-1,5-lactone + proton + Nicotinamide adenine dinucleotide phosphate - reduced | cytosol | 1.1.1.363, 1.1.1.49 | 749518.3.peg.1012 | -
6-Phosphogluconolactonase | 6-phospho-D-glucono-1,5-lactone + Water → 6-Phospho-D-gluconate + proton | cytosol | 3.1.1.31 | 749518.3.peg.1162 | -
6-phosphogluconate dehydratase | 6-Phospho-D-gluconate → 2-Dehydro-3-deoxy-D-gluconate 6-phosphate + Water | cytosol | 4.2.1.12 | - | -
2-dehydro-3-deoxy-phosphogluconate aldolase | 2-Dehydro-3-deoxy-D-gluconate 6-phosphate → Glyceraldehyde 3-phosphate + pyruvate | cytosol | 4.1.2.14, 4.1.2.55 | - | -
Phosphogluconate Dehydrogenase | 6-Phospho-D-gluconate + Nicotinamide adenine dinucleotide phosphate → carbon dioxide + Nicotinamide adenine dinucleotide phosphate - reduced + D-ribulose 5-phosphate(2-) | cytosol | 1.1.1.351, 1.1.1.44 | 749518.3.peg.1057 or 749518.3.peg.2089 | -
Ribulose 5-Phosphate 3-Epimerase | D-ribulose 5-phosphate(2-) ⇌ D-xylulose 5-phosphate(2-) | cytosol | 5.1.3.1 | 749518.3.peg.2113 or 749518.3.peg.573 | -
Ribose-5-Phosphate Isomerase | alpha-D-Ribose 5-phosphate ⇌ D-ribulose 5-phosphate(2-) | cytosol | 5.3.1.6 | 749518.3.peg.1860 | -
Glucose dehydrogenase (ubiquinone-8 as acceptor) | D-glucose [extracellular space] + Water [extracellular space] + Ubiquinone-8 [cytosol] → D-gluconate [extracellular space] + proton [extracellular space] + Ubiquinol-8 [cytosol] | several | - | - | -
Gluconate dehydratase | D-gluconate → 2-Dehydro-3-deoxy-D-gluconate + Water | cytosol | - | 749518.3.peg.2785 | -
gluconokinase | ATP + D-gluconate → 6-Phospho-D-gluconate + ADP + proton | cytosol | 2.7.1.12 | 749518.3.peg.2005 | -
beta-D-Glucose:NAD+ 1-oxoreductase | beta D-glucose + Nicotinamide adenine dinucleotide ⇌ Gluconolactone + proton + Nicotinamide adenine dinucleotide - reduced | cytosol | - | 749518.3.peg.1794 or 749518.3.peg.2630 | -
beta-D-Glucose:NADP+ 1-oxoreductase | beta D-glucose + Nicotinamide adenine dinucleotide phosphate ⇌ Gluconolactone + proton + Nicotinamide adenine dinucleotide phosphate - reduced | cytosol | - | 749518.3.peg.1794 or 749518.3.peg.2630 | -
Phosphopentomutase | alpha-D-Ribose 1-phosphate ⇌ alpha-D-Ribose 5-phosphate | cytosol | 5.4.2, 5.4.2.2, 5.4.2.7 | 749518.3.peg.1850 | -
Phosphoribosylpyrophosphate Synthetase | ATP + alpha-D-Ribose 5-phosphate ⇌ AMP + proton + 5-Phospho-alpha-D-ribose 1-diphosphate | cytosol | 2.7.6.1 | 749518.3.peg.1502 or 749518.3.peg.2069 | -
Ribokinase | ATP + D-ribose → ADP + proton + alpha-D-Ribose 5-phosphate | cytosol | 2.7.1.15 | 749518.3.peg.626 | -
Xylulokinase | ATP + D-xylulose → ADP + proton + D-xylulose 5-phosphate(2-) | cytosol | 2.7.1.17 | 749518.3.peg.1630 | -

Subsystem: Pentose phosphate pathway